One subsystem of iDK1463 (sys-bio/antimony), a genome-scale metabolic model of an organism or community that the file does not name: 18 reactions and 20 genes.
The model file names no subsystems; reactions are grouped by the subsystem or pathway that their identifiers have in BiGG, VMH, KEGG or MetaCyc, so a group may be only a fragment of its pathway.

1. L-threonine dehydrogenase, EC 1.1.1.103
   L-Threonine + NAD+ → L-2-Amino-3-oxobutanoate + H+ + NADH  (cytosol)
   Genes: tdh [ECOLIN_RS20635] or yiaY [ECOLIN_RS20505]
   Rhea 13161, 13164; KEGG R01465; MetaNetX MNXR103402

2. Glycine C-acetyltransferase, EC 2.3.1.29, 2.3.1.37
   Acetyl-CoA + Glycine ⇌ L-2-Amino-3-oxobutanoate + CoA  (cytosol)
   Genes: kbl [ECOLIN_RS20640]
   Rhea 20736, 20737; KEGG R00371; MetaNetX MNXR100313

3. Glycerate kinase, EC 2.7.1.31, 2.7.1.165
   ATP + (R)-Glycerate → D-Glycerate 2-phosphate + ADP + H+  (cytosol)
   Genes: garK [ECOLIN_RS17955]
   Rhea 27380, 27378; KEGG R08572; MetaNetX MNXR100329

4. (S)-alpha-hydroxyglutarate dehydrogenase, EC 1.1.1.272, 1.1.1.399
   (S)-2-Hydroxyglutarate + NAD+ ⇌ 2-Oxoglutarate + H+ + NADH  (cytosol)
   Genes: serA [ECOLIN_RS16210]
   MetaNetX MNXR95630

5. (R)-alpha-hydroxyglutarate dehydrogenase
   (R)-2-Hydroxyglutarate + NAD+ ⇌ 2-Oxoglutarate + H+ + NADH  (cytosol)
   Genes: serA [ECOLIN_RS16210]

6. Phospho-L-serine phosphatase (periplasmic), EC 3.1.3.3
   H2O + O-Phospho-L-serine → Phosphate + L-Serine  (periplasm)
   Genes: aphA [ECOLIN_RS23470] or phoA [ECOLIN_RS02330]
   Rhea 21208, 21211; KEGG R00582; MetaNetX MNXR103260

7. Sarcosine oxidase, EC 1.5.3.1
   Sarcosine + H2O + O2 → Formaldehyde + Glycine + Hydrogen peroxide  (cytosol)
   Genes: solA [ECOLIN_RS06145]
   Rhea 13315, 13314; KEGG R00610; MetaNetX MNXR104272

8. Glycine hydroxymethyltransferase, reversible, EC 2.1.2.1
   L-Serine + 5,6,7,8-Tetrahydrofolate ⇌ Glycine + H2O + 5,10-Methylenetetrahydrofolate  (cytosol)
   Genes: glyA [ECOLIN_RS14440]
   Rhea 15481, 15483; KEGG R00945; MetaNetX MNXR100142

9. 4-hydroxy-L-threonine aldolase
   4-Hydroxy-L-threonine ⇌ Glycolaldehyde + Glycine  (cytosol)
   Genes: ltaE [ECOLIN_RS04630]

10. N-methyltryptophan oxidase, EC 1.5.3.2
   N-Methyltryptophan + H2O + O2 → Formaldehyde + Hydrogen peroxide + L-Tryptophan  (cytosol)
   Genes: solA [ECOLIN_RS06145]
   Rhea 28009, 28008; MetaNetX MNXR101761

11. Phosphoglycerate dehydrogenase, EC 1.1.1.95
   3-Phospho-D-glycerate + NAD+ → 3-Phosphohydroxypyruvate + H+ + NADH  (cytosol)
   Genes: serA [ECOLIN_RS16210]
   Rhea 12644, 12643; KEGG R01513; MetaNetX MNXR102527

12. Phosphoserine transaminase, EC 2.6.1.52
   3-Phosphohydroxypyruvate + L-Glutamate → O-Phospho-L-serine + 2-Oxoglutarate  (cytosol)
   Genes: serC [ECOLIN_RS04805]
   Rhea 14331, 14329; KEGG R04173; MetaNetX MNXR103225

13. Phosphoserine phosphatase (L-serine), EC 3.1.3.3
   H2O + O-Phospho-L-serine → Phosphate + L-Serine  (cytosol)
   Genes: serB [ECOLIN_RS25185]
   Rhea 21208, 21211; KEGG R00582; MetaNetX MNXR103260

14. L-serine deaminase, EC 4.3.1.15, 4.3.1.19, 4.3.1.17
   L-Serine → Ammonium + Pyruvate  (cytosol)
   Genes: tdcG [ECOLIN_RS17915] or sdaA [ECOLIN_RS10090] or sdaB [ECOLIN_RS15595] or tnaA [ECOLIN_RS21355] or tdcB [ECOLIN_RS17940]
   Rhea 19170, 19169; KEGG R00220, R00223; MetaNetX MNXR104339

15. L-serine dehydrogenase, EC 1.1.1.276
   NADP+ + L-Serine ⇌ 2-Aminomalonate semialdehyde + H+ + NADPH  (cytosol)
   Genes: ydfG [ECOLIN_RS08810]
   Rhea 21596, 21599; KEGG R06126; MetaNetX MNXR101242

16. D-serine dehydrogenase
   NADP+ + D-Serine ⇌ 2-Aminomalonate semialdehyde + H+ + NADPH  (cytosol)
   Genes: ydfG [ECOLIN_RS08810]
   Rhea 30107, 30109; MetaNetX MNXR97797

17. D-serine deaminase, EC 4.3.1.18
   D-Serine → Ammonium + Pyruvate  (cytosol)
   Genes: dsdA [ECOLIN_RS13620]
   Rhea 13980, 13979; KEGG R00221; MetaNetX MNXR104338

18. S-2-hydroxyglutarate oxidase
   (S)-2-Hydroxyglutarate + O2 → 2-Oxoglutarate + Hydrogen peroxide  (cytosol)
   Genes: lhgO [ECOLIN_RS14835]

Subsystem: Glycine and Serine Metabolism